One subsystem of Escherichia coli str. K-12 substr. MG1655 (brsynth/rpExtractSink), a genome-scale metabolic model of Escherichia coli K-12: 10 reactions.
The model file names no subsystems; reactions are grouped by the subsystem or pathway that their identifiers have in BiGG, VMH, KEGG or MetaCyc, so a group may be only a fragment of its pathway.

Boundary reactions, cytoplasm, leaves the system: p-hydroxybenzyl alcohol; 5-deoxy-D-ribose; aminoacetaldehyde; oxamate; 4-hydroxy-5-methyl-3-furanone.
Boundary reactions, extracellular region, leaves the system: formaldehyde; 2-oxoglutarate; formate; succinate; nitric oxide.

Subsystem: Intracellular demand